One subsystem of AGORA 1.03 Clostridium botulinum A str. Hall, a genome-scale metabolic model of Clostridium botulinum A str. Hall: 23 reactions and 36 genes.

1. L-Arogenate hydro-lyase, EC 4.2.1.51, 4.2.1.91
   L-Arogenate + H+ => CO2 + H2O + L-phenylalanine  (cytosol)
   Genes: g.1489.peg.2174

2. Phenylalanine Transaminase, EC 2.6.1.1, 2.6.1.5, 2.6.1.57
   2-Oxoglutarate + L-phenylalanine <=> L-glutamate(1-) + keto-phenylpyruvate  (cytosol)
   Genes: 441771.6.peg.1530

3. indolepyruvate ferredoxin oxidoreductase (phenylpyvurate)
   CoA + Oxidized ferredoxin + H+ + keto-phenylpyruvate <=> CO2 + Reduced ferredoxin + phenylacetyl-CoA(4-)  (cytosol)
   Genes: 441771.6.peg.3242 and 441771.6.peg.3243 and 441771.6.peg.3244 and 441771.6.peg.3245

4. Trans-Cinnamyl-CoA oxidoreductase, electron bifurcating
   Trans-Cinnamyl-CoA + Oxidized ferredoxin + 2 H+ + 2 NADH <=> Reduced ferredoxin + 2 NAD+ + Phenylpropanoyl-CoA  (cytosol)
   Genes: 441771.6.peg.3107 and 441771.6.peg.3108 and 441771.6.peg.3109

5. Phenylpropanoyl-CoA:Phenyllactate CoA-transferase
   Phenyllactate + Phenylpropanoyl-CoA <=> Phenyllactyl-CoA + Phenylpropanoate  (cytosol)
   Genes: 441771.6.peg.3113

6. Phenyllactyl-CoA dehydratase
   Phenyllactyl-CoA => Trans-Cinnamyl-CoA + H2O  (cytosol)
   Genes: 441771.6.peg.3110 or 441771.6.peg.3111

7. Phenyllactyl-CoA synthetase
   ATP + CoA + Phenyllactate <=> ADP + phosphate + Phenyllactyl-CoA  (cytosol)
   Genes: 441771.6.peg.3114

8. Phopphate phehylacetyl transferase
   phenylacetyl-CoA(4-) + phosphate <=> CoA + Phehylacetyl phosphate  (cytosol)
   Genes: 441771.6.peg.3248

9. Phenylacetate kinase, reversible
   ADP + Phehylacetyl phosphate <=> ATP + phenylacetate  (cytosol)
   Genes: 441771.6.peg.3247 or 441771.6.peg.3249

10. Phenyllactate oxidoreductase
   NAD+ + Phenyllactate <=> H+ + NADH + keto-phenylpyruvate  (cytosol)
   Genes: 441771.6.peg.3105

11. L-Phenylalanine Carboxy-Lyase, EC 4.1.1.28, 4.1.1.53
   H+ + L-phenylalanine => CO2 + 2-phenylethanaminium  (cytosol)
   Genes: g.1489.peg.1395

12. 3-deoxy-D-arabino-heptulosonate 7-phosphate synthetase, EC 2.5.1.54
   D-Erythrose 4-phosphate + H2O + Phosphoenolpyruvate => 2-Dehydro-3-deoxy-D-arabino-heptonate 7-phosphate + phosphate  (cytosol)
   Genes: g.1489.peg.934

13. 3-dehydroquinate synthase, EC 4.2.3.4
   2-Dehydro-3-deoxy-D-arabino-heptonate 7-phosphate => 3-Dehydroquinate + phosphate  (cytosol)
   Genes: g.1489.peg.1404 or g.1489.peg.340

14. 3-dehydroquinate dehydratase, irreversible, EC 4.2.1.10
   3-Dehydroquinate => 3-Dehydroshikimate + H2O  (cytosol)
   Genes: g.1489.peg.391

15. shikimate dehydrogenase, EC 1.1.1.25, 1.1.1.282
   3-Dehydroshikimate + H+ + NADPH <=> NADP+ + Shikimate  (cytosol)
   Genes: g.1489.peg.1458

16. shikimate kinase, EC 2.7.1.71
   ATP + Shikimate => ADP + H+ + Shikimate 5-phosphate  (cytosol)
   Genes: 441771.4.peg.1716

17. 3-phosphoshikimate 1-carboxyvinyltransferase, EC 2.5.1.19
   Phosphoenolpyruvate + Shikimate 5-phosphate <=> 5-O-(1-Carboxyvinyl)-3-phosphoshikimate + phosphate  (cytosol)
   Genes: 441771.4.peg.1383

18. chorismate synthase, EC 4.2.3.5
   5-O-(1-Carboxyvinyl)-3-phosphoshikimate => chorismate + phosphate  (cytosol)
   Genes: 441771.4.peg.2728

19. chorismate mutase, EC 5.4.99.5
   chorismate => Prephenate  (cytosol)
   Genes: 441771.4.peg.1627

20. L-arogenate:2-oxoglutarate aminotransferase
   L-Arogenate + Oxaloacetate <=> L-aspartate(1-) + Prephenate  (cytosol)
   Genes: 441771.4.peg.1017 or 441771.4.peg.1474 or 441771.4.peg.1621 or 441771.4.peg.1827 or 441771.4.peg.1843 or 441771.4.peg.2088 or 441771.4.peg.830 or 441771.4.peg.961

21. prephenate dehydratase, EC 4.2.1.51, 4.2.1.91
   H+ + Prephenate => CO2 + H2O + keto-phenylpyruvate  (cytosol)
   Genes: g.1489.peg.2174

22. 2-hydroxy-6-ketonona-2,4-dienedioic acid hydrolase, EC 3.7.1.14
   H2O + 2-Hydroxy-6-oxonona-2,4-diene-1,9-dioate => H+ + 2-Oxopent-4-enoate + Succinate  (cytosol)
   Genes: g.1489.peg.3313

23. 2-hydroxy-6-ketononotrienedioate hydrolase, EC 3.7.1.14
   H2O + 2-hydroxy-6-ketononatrienedioate => Fumarate + H+ + 2-Oxopent-4-enoate  (cytosol)
   Genes: g.1489.peg.3313

Genes: g.1489.peg.2174, 441771.4.peg.1627, 441771.4.peg.2728, 441771.6.peg.3107, 441771.6.peg.3108, 441771.6.peg.3109, g.1489.peg.934, g.1489.peg.1404, g.1489.peg.340, g.1489.peg.391, g.1489.peg.3313, 441771.6.peg.3242, 441771.6.peg.3243, 441771.6.peg.3244, 441771.6.peg.3245, 441771.4.peg.1017, 441771.4.peg.1474, 441771.4.peg.1621, 441771.4.peg.1827, 441771.4.peg.1843, 441771.4.peg.2088, 441771.4.peg.830, 441771.4.peg.961, 441771.6.peg.3247, 441771.6.peg.3249, 441771.6.peg.1530, g.1489.peg.1395, 441771.6.peg.3110, 441771.6.peg.3111, 441771.6.peg.3114, 441771.6.peg.3105, 441771.6.peg.3248, 441771.6.peg.3113, 441771.4.peg.1383, g.1489.peg.1458, 441771.4.peg.1716

Subsystem: Phenylalanine metabolism